One subsystem of KBase model GCF_000819565.1, a genome-scale metabolic model of Celeribacter indicus: 11 reactions and 8 genes.
The model file names no subsystems; reactions are grouped by the subsystem or pathway that their identifiers have in BiGG, VMH, KEGG or MetaCyc, so a group may be only a fragment of its pathway.

- CoA + apo-ACP <-> Adenosine 3-5-bisphosphate + ACP in the cytosol. CoA:apo-[acyl-carrier-protein] pantetheinephosphotransferase (EC 2.7.8.-, 2.7.8.7), encoded by P73_RS03090.
- ATP + PAN <-> ADP + H+ + 4-phosphopantothenate in the cytosol. ATP:pantothenate 4'-phosphotransferase (EC 2.7.1.33), encoded by P73_RS17285.
- CTP + L-Cysteine + 4-phosphopantothenate -> PPi + CMP + 2 H+ + (R)-4'-Phosphopantothenoyl-L-cysteine in the cytosol. (R)-4'-Phosphopantothenate:L-cysteine ligase (EC 6.3.2.5), encoded by P73_RS19275.
- H+ + (R)-4'-Phosphopantothenoyl-L-cysteine -> CO2 + Phosphopantetheine in the cytosol. N-[(R)-4'-Phosphopantothenoyl]-L-cysteine carboxy-lyase (EC 4.1.1.36), encoded by P73_RS19275.
- ATP + Phosphopantetheine <-> PPi + Dephospho-CoA in the cytosol. ATP:pantetheine-4'-phosphate adenylyltransferase (EC 2.7.7.3), encoded by P73_RS07915.
- ATP + Dephospho-CoA -> ADP + CoA + H+ in the cytosol. ATP:dephospho-CoA 3'-phosphotransferase (EC 2.7.1.24), encoded by P73_RS01040.
- ATP + L-Cysteine + 4-phosphopantothenate -> PPi + AMP + 2 H+ + (R)-4'-Phosphopantothenoyl-L-cysteine in the cytosol. (R)-4'-Phosphopantothenate:L-cysteine ligase (EC 6.3.2.5, 6.3.2.51), encoded by P73_RS19275.
- NADP + Pantoate <-> NADPH + H+ + 2-Dehydropantoate in the cytosol. (R)-Pantoate:NADP+ 2-oxidoreductase (EC 1.1.1.169), encoded by P73_RS17495.
- H2O + 3-Methyl-2-oxobutanoate + 5-10-Methylenetetrahydrofolate <-> Tetrahydrofolate + 2-Dehydropantoate in the cytosol. 5,10-Methylenetetrahydrofolate:3-methyl-2-oxobutanoate hydroxymethyltransferase (EC 2.1.2.11), encoded by P73_RS19230.
- NADPH + H+ + ALCTT <-> NADP + 2,3-Dihydroxy-isovalerate in the cytosol. 2,3-Dihydroxy-3-methylbutanoate:NADP+ oxidoreductase (isomerizing) (EC 1.1.1.86), encoded by P73_RS17495.
- 2,3-Dihydroxy-isovalerate -> H2O + 3-Methyl-2-oxobutanoate in the cytosol. 2,3-Dihydroxy-3-methylbutanoate hydro-lyase (EC 4.2.1.9), encoded by P73_RS01880.

Subsystem: Pantothenate and CoA biosynthesis